AGORA2 Escherichia coli 2719100: Fatty acid biosynthesis
Organism: Escherichia coli 2719100
3 reactions and 2 genes.

1. 3-Hydroxy-OPC4-CoA :NAD+ Oxidoreductase (HOPC4OR)
   3-Hydroxy-OPC4-CoA + NAD+ ⇌ 3-Oxo-OPC4-CoA + H+ + NADH  (cytosol)
   Genes: EC2719100_RS14880 or EC2719100_RS23450

2. 3-Hydroxy-OPC6-CoA:NAD+ Oxidoreductase (HOPC6OR)
   3-Hydroxy-OPC6-CoA + NAD+ ⇌ 3-Oxo-OPC6-CoA + H+ + NADH  (cytosol)
   Genes: EC2719100_RS23450 or EC2719100_RS14880

3. 3-Hydroxy-OPC8-CoA:NAD+ Oxidoreductase (HOPC8OR)
   3-Hydroxy-OPC8-CoA + NAD+ ⇌ 3-Oxo-OPC8-CoA + H+ + NADH  (cytosol)
   Genes: EC2719100_RS23450 or EC2719100_RS14880